Amino acids and related molecules in an organism or community that the file does not name
Subsystem of SRR9222129.asm1 (Gibbons-Lab/2021_microbiome_course_data), a genome-scale metabolic model of an organism or community that the file does not name. It holds 20 reactions and 15 genes.
The model file names no subsystems; reactions are grouped by the subsystem or pathway that their identifiers have in BiGG, VMH, KEGG or MetaCyc, so a group may be only a fragment of its pathway.

- Acetyl-CoA + H2O + 2,3,4,5-Tetrahydrodipicolinate <=> N Acetyl L 2 amino 6 oxopimelate + CoA in the cytosol. Tetrahydrodipicolinate acetyltransferase (EC 2.3.1.-, 2.3.1.89), encoded by k141_44_34.
- N Acetyl L 2 amino 6 oxopimelate + L-Glutamate => N6 Acetyl LL 2 6 diaminopimelate + 2-Oxoglutarate in the cytosol. Acetyl L L diaminopimelate aminotransferase, encoded by k141_48_31.
- N6 Acetyl LL 2 6 diaminopimelate + H2O <=> LL-2,6-Diaminoheptanedioate + Acetate in the cytosol. N6 acetyl LL 2 6 diaminoheptanedioate amidohydrolase, encoded by k141_44_33.
- L-Glutamate + 3-(Imidazol-4-yl)-2-oxopropyl phosphate <=> 2-Oxoglutarate + L-Histidinol phosphate in the cytosol. Histidinol phosphate transaminase (EC 2.6.1.9), encoded by k141_68_47 or k141_68_52.
- 2-Oxoglutarate + L Ornithine => L-Glutamate 5-semialdehyde + L-Glutamate in the cytosol. Ornithine transaminase (EC 2.6.1.13), encoded by k141_29_89.
- N2-Acetyl-L-ornithine + L-Glutamate <=> N-Acetyl-L-glutamate + L Ornithine in the cytosol. Ornithine transacetylase (EC 2.3.1.35), encoded by k141_29_87.
- Carbamoyl phosphate + L Ornithine <=> L-Citrulline + H+ + Phosphate in the cytosol. Ornithine carbamoyltransferase (EC 2.1.3.3), encoded by k141_29_216.
- (R)-2,3-Dihydroxy-3-methylpentanoate => R 2 Oxo 3 methylpentanoate + H2O in the cytosol. Dihydroxy acid dehydratase  2 3 dihydroxy 3 methylpentanoate, encoded by k141_44_70.
- H2O + L-Isoleucine + NAD+ <=> R 2 Oxo 3 methylpentanoate + H+ + NADH + Ammonium in the cytosol. Isoleucine dehydrogenase (EC 1.4.1.20, 1.4.1.9), no gene assigned.
- 3-Hydroxy-2-methylpropanoate + NAD+ => 2-Methyl-3-oxopropanoate + H+ + NADH in the cytosol. 3 hydroxyisobutyrate dehydrogenase, no gene assigned.
- L-Glutamine + 5-[(5-phospho-1-deoxyribulos-1-ylamino)methylideneamino]-1-(5-phosphoribosyl)imidazole-4-carboxamide => 5-Amino-1-(5-Phospho-D-ribosyl)imidazole-4-carboxamide + D-erythro-1-(Imidazol-4-yl)glycerol 3-phosphate + L-Glutamate + H+ in the cytosol. Imidazole glycerol 3 phosphate synthase (EC 2.4.2.-, 4.1.3.-), encoded by k141_68_45 or (k141_68_45 and k141_68_47).
- D-erythro-1-(Imidazol-4-yl)glycerol 3-phosphate => H2O + 3-(Imidazol-4-yl)-2-oxopropyl phosphate in the cytosol. Imidazoleglycerol phosphate dehydratase (EC 4.2.1.19), encoded by k141_68_48.
- L Methionine S oxide + Reduced thioredoxin => H2O + L-Methionine + Oxidized thioredoxin in the cytosol. L methionine S oxide reductase  trdrd (EC 1.8.4.13, 1.8.4.14), encoded by k141_34_24.
- Hydrogen peroxide + L-Methionine => H2O + L methionine R oxide in the cytosol. L methionine R oxide  H2O2, encoded by k141_34_24.
- L methionine R oxide + Reduced thioredoxin => H2O + L-Methionine + Oxidized thioredoxin in the cytosol. L methionine R oxide reductase  trdrd, encoded by k141_34_24.
- H2O + 1-(5-Phosphoribosyl)-AMP => 1-(5-Phosphoribosyl)-5-[(5-phosphoribosylamino)methylideneamino]imidazole-4-carboxamide in the cytosol. Phosphoribosyl AMP cyclohydrolase (EC 3.5.4.19), encoded by k141_68_44.
- H2O + S-Ribosyl-L-homocysteine => L-Homocysteine + D-Ribose in the cytosol. 5 deoxyribos 5 ylhomocysteinase (EC 4.4.1.21), no gene assigned.
- Methanethiol + O-Succinyl-L-homoserine => H+ + L-Methionine + Succinate in the cytosol. O succinylhomoserine lyase  methanethiol (EC 4.2.99.9), encoded by k141_74_19.
- L-Cysteine + H2O => Hydrogen sulfide + Ammonium + Pyruvate in the cytosol. Tryptophanase  L cysteine (EC 4.4.1.1, 4.4.1.28, 4.4.1.8), encoded by k141_74_19.
- 2-keto-4-methylthiobutyrate + L-Aspartate => L-Methionine + Oxaloacetate in the cytosol. 2 keto 4 methylthiobutyrate transamination, encoded by k141_29_85.

Genes: k141_44_33, k141_44_34, k141_48_31, k141_44_70, k141_68_47, k141_68_52, k141_68_45, k141_68_48, k141_34_24, k141_29_216, k141_29_87, k141_29_89, k141_68_44, k141_74_19, k141_29_85